Organism: Bos taurus
Category: Metabolic

Summary:
A triglyceride (TG, triacylglycerol, TAG, or triacylglyceride) is an ester derived from glycerol and three fatty acids. Triglycerides are the main constituents of body fat in humans and other animals, as well as vegetable fat. They are also present in the blood to enable the bidirectional transference of adipose fat and blood glucose from the liver, and are a major component of human skin oils (Wikipedia). De novo biosynthesis of triglycerides is also known as the phosphatidic acid pathway, and it is mainly associated with the liver and adipose tissue. All membrane-localized enzymes are coloured dark green in the image. First, dihydroxyacetone phosphate (or glycerone phosphate) from glycolysis is used by the cytosolic enzyme glycerol-3-phosphate dehydrogenase [NAD(+)] to synthesize sn-glycerol 3-phosphate. Second, the mitochondrial outer membrane enzyme glycerol-3-phosphate acyltransferase esterifies an acyl-group to the sn-1 position of sn-glycerol 3-phosphate to form 1-acyl-sn-glycerol 3-phosphate (lysophosphatidic acid or LPA). The next three steps are localized to the endoplasmic reticulum membrane. The enzyme 1-acyl-sn-glycerol-3-phosphate acyltransferase converts LPA into phosphatidic acid (1,2-diacyl-sn-glycerol 3-phosphate) by esterifying an acyl-group to the sn-2 position of the glycerol backbone. Next, magnesium-dependent phosphatidate phosphatase catalyzes the conversion of phosphatidic acid into diacylglycerol. Last, the enzyme diacylglycerol O-acyltransferase synthesizes triacylglycerol from diacylglycerol and a fatty acyl-CoA.

Reactions and transport:
1. NADH + Dihydroxyacetone phosphate + Hydrogen Ion => NAD + Glycerol 3-phosphate; catalyst: Glycerol-3-phosphate dehydrogenase [NAD(+)], cytoplasmic (GPD1)
2. Anteisopentacosanoyl-CoA + Glycerol 3-phosphate => Coenzyme A + LPA(a-25:0/0:0); catalyst: Dihydroxyacetone phosphate acyltransferase (GNPAT)
3. Transport: LPA(a-25:0/0:0) [Mitochondrial Outer Membrane] => LPA(a-25:0/0:0) [Endoplasmic Reticulum Membrane]
4. LPA(a-25:0/0:0) + Lauroyl-CoA => Coenzyme A + PA(a-25:0/12:0); catalyst: 1-acyl-sn-glycerol-3-phosphate acyltransferase alpha (AGPAT1)
5. Water + PA(a-25:0/12:0) => Phosphate + DG(a-25:0/12:0/0:0); catalyst: Lipin 1 (LPIN1)
6. Isooctadecanoyl-CoA + DG(a-25:0/12:0/0:0) => Coenzyme A + TG(a-25:0/12:0/i-18:0); catalyst: Diacylglycerol O-acyltransferase 1 (DGAT1)

Linked pathways:
Glycolysis via Dihydroxyacetone phosphate

Proteins:
Glycerol-3-phosphate dehydrogenase [NAD(+)], cytoplasmic (GPD1, Q5EA88); Dihydroxyacetone phosphate acyltransferase (GNPAT, A4IF87); Lipin 1 (LPIN1, E1BPE8); Diacylglycerol O-acyltransferase 1 (DGAT1, Q8MK44); 1-acyl-sn-glycerol-3-phosphate acyltransferase alpha (AGPAT1, Q95JH2)

Metabolites:
Anteisopentacosanoyl-CoA; Coenzyme A; DG(a-25:0/12:0/0:0); Dihydroxyacetone phosphate; Glycerol 3-phosphate; Hydrogen Ion; Isooctadecanoyl-CoA; LPA(a-25:0/0:0); Lauroyl-CoA; NAD; NADH; PA(a-25:0/12:0); Phosphate; TG(a-25:0/12:0/i-18:0); Water

Pathway: De Novo Triacylglycerol Biosynthesis TG(a-25:0/12:0/i-18:0) (SMP0110683, PW111726)